A KEGG organism pathway
Organism: Bacillus toyonensis (Prokaryotes > Bacteria > Bacilli > Bacillus) (part 1 of 8)
Genes are placed on KEGG's reference pathway by orthology. The organism may not use every step.

Reaction sequence 1:
(1) Acetyl-[acyl-carrier protein] + Malonyl-[acyl-carrier protein] <=> Acetoacetyl-[acp]. Acetyl-[acyl-carrier protein] + Malonyl-[acyl-carrier protein] <=> Acetoacetyl-[acp] + CO2 + Acyl-carrier protein (R04355, EC 2.3.1.179). Catalysed by 3-oxoacyl-[acyl-carrier-protein] synthase II: Btoyo_3815.
(2) Acetoacetyl-[acp] <=> (3R)-3-Hydroxybutanoyl-[acyl-carrier protein]. (3R)-3-Hydroxybutanoyl-[acyl-carrier protein] + NADP+ <=> Acetoacetyl-[acp] + NADPH + H+ (R04533, EC 1.1.1.100). Catalysed by 3-oxoacyl-[acyl-carrier protein] reductase: Btoyo_0456, Btoyo_0556, Btoyo_0768, Btoyo_1022, Btoyo_1088, Btoyo_1860, Btoyo_2876, Btoyo_4405.
(3) (3R)-3-Hydroxybutanoyl-[acyl-carrier protein] <=> But-2-enoyl-[acyl-carrier protein]. (3R)-3-Hydroxybutanoyl-[acyl-carrier protein] <=> But-2-enoyl-[acyl-carrier protein] + H2O (R04428, EC 4.2.1.59). Catalysed by 3-hydroxyacyl-[acyl-carrier-protein] dehydratase: Btoyo_0185, Btoyo_2483.
(4) But-2-enoyl-[acyl-carrier protein] <=> Butyryl-[acp]. Butyryl-[acp] + NAD+ <=> But-2-enoyl-[acyl-carrier protein] + NADH + H+ (R04429, EC 1.3.1.9). Catalysed by enoyl-[acyl-carrier protein] reductase I: Btoyo_3856. Alternatively: Butyryl-[acp] + NADP+ <=> But-2-enoyl-[acyl-carrier protein] + NADPH + H+ (R04430, EC 1.3.1.10). Catalysed by enoyl-[acyl-carrier protein] reductase I: Btoyo_3856.
(5) Butyryl-[acp] + Malonyl-[acyl-carrier protein] <=> 3-Oxohexanoyl-[acp]. Butyryl-[acp] + Malonyl-[acyl-carrier protein] <=> 3-Oxohexanoyl-[acp] + CO2 + Acyl-carrier protein (R04952, EC 2.3.1.179). Catalysed by 3-oxoacyl-[acyl-carrier-protein] synthase II: Btoyo_3815.
(6) 3-Oxohexanoyl-[acp] <=> (3R)-3-Hydroxyhexanoyl-[acyl-carrier protein]. (3R)-3-Hydroxyhexanoyl-[acyl-carrier protein] + NADP+ <=> 3-Oxohexanoyl-[acp] + NADPH + H+ (R04953, EC 1.1.1.100). Catalysed by 3-oxoacyl-[acyl-carrier protein] reductase: Btoyo_0456, Btoyo_0556, Btoyo_0768, Btoyo_1022, Btoyo_1088, Btoyo_1860, Btoyo_2876, Btoyo_4405.
(7) (3R)-3-Hydroxyhexanoyl-[acyl-carrier protein] <=> trans-Hex-2-enoyl-[acp]. (3R)-3-Hydroxyhexanoyl-[acyl-carrier protein] <=> trans-Hex-2-enoyl-[acp] + H2O (R04954, EC 4.2.1.59). Catalysed by 3-hydroxyacyl-[acyl-carrier-protein] dehydratase: Btoyo_0185, Btoyo_2483.
(8) trans-Hex-2-enoyl-[acp] <=> Hexanoyl-[acp]. Hexanoyl-[acp] + NAD+ <=> trans-Hex-2-enoyl-[acp] + NADH + H+ (R04955, EC 1.3.1.9). Catalysed by enoyl-[acyl-carrier protein] reductase I: Btoyo_3856. Alternatively: Hexanoyl-[acp] + NADP+ <=> trans-Hex-2-enoyl-[acp] + NADPH + H+ (R04956, EC 1.3.1.10). Catalysed by enoyl-[acyl-carrier protein] reductase I: Btoyo_3856.
(9) Hexanoyl-[acp] + Malonyl-[acyl-carrier protein] <=> 3-Oxooctanoyl-[acp]. Hexanoyl-[acp] + Malonyl-[acyl-carrier protein] <=> 3-Oxooctanoyl-[acp] + CO2 + Acyl-carrier protein (R04957, EC 2.3.1.179). Catalysed by 3-oxoacyl-[acyl-carrier-protein] synthase II: Btoyo_3815.
(10) 3-Oxooctanoyl-[acp] <=> (3R)-3-Hydroxyoctanoyl-[acyl-carrier protein]. (3R)-3-Hydroxyoctanoyl-[acyl-carrier protein] + NADP+ <=> 3-Oxooctanoyl-[acp] + NADPH + H+ (R04536, EC 1.1.1.100). Catalysed by 3-oxoacyl-[acyl-carrier protein] reductase: Btoyo_0456, Btoyo_0556, Btoyo_0768, Btoyo_1022, Btoyo_1088, Btoyo_1860, Btoyo_2876, Btoyo_4405.
(11) (3R)-3-Hydroxyoctanoyl-[acyl-carrier protein] <=> trans-Oct-2-enoyl-[acp]. (3R)-3-Hydroxyoctanoyl-[acyl-carrier protein] <=> trans-Oct-2-enoyl-[acp] + H2O (R04537, EC 4.2.1.59). Catalysed by 3-hydroxyacyl-[acyl-carrier-protein] dehydratase: Btoyo_0185, Btoyo_2483.
(12) trans-Oct-2-enoyl-[acp] <=> Octanoyl-[acp]. Octanoyl-[acp] + NAD+ <=> trans-Oct-2-enoyl-[acp] + NADH + H+ (R04958, EC 1.3.1.9). Catalysed by enoyl-[acyl-carrier protein] reductase I: Btoyo_3856. Alternatively: Octanoyl-[acp] + NADP+ <=> trans-Oct-2-enoyl-[acp] + NADPH + H+ (R04959, EC 1.3.1.10). Catalysed by enoyl-[acyl-carrier protein] reductase I: Btoyo_3856.
(13) Octanoyl-[acp] + Malonyl-[acyl-carrier protein] <=> 3-Oxodecanoyl-[acp]. Octanoyl-[acp] + Malonyl-[acyl-carrier protein] <=> 3-Oxodecanoyl-[acp] + CO2 + Acyl-carrier protein (R04960, EC 2.3.1.179). Catalysed by 3-oxoacyl-[acyl-carrier-protein] synthase II: Btoyo_3815.
(14) 3-Oxodecanoyl-[acp] <=> (3R)-3-Hydroxydecanoyl-[acyl-carrier protein]. (3R)-3-Hydroxydecanoyl-[acyl-carrier protein] + NADP+ <=> 3-Oxodecanoyl-[acp] + NADPH (R04534, EC 1.1.1.100). Catalysed by 3-oxoacyl-[acyl-carrier protein] reductase: Btoyo_0456, Btoyo_0556, Btoyo_0768, Btoyo_1022, Btoyo_1088, Btoyo_1860, Btoyo_2876, Btoyo_4405.
(15) (3R)-3-Hydroxydecanoyl-[acyl-carrier protein] <=> trans-Dec-2-enoyl-[acp]. (3R)-3-Hydroxydecanoyl-[acyl-carrier protein] <=> trans-Dec-2-enoyl-[acp] + H2O (R04535, EC 4.2.1.59). Catalysed by 3-hydroxyacyl-[acyl-carrier-protein] dehydratase: Btoyo_0185, Btoyo_2483.
(16) trans-Dec-2-enoyl-[acp] <=> Decanoyl-[acp]. Decanoyl-[acp] + NAD+ <=> trans-Dec-2-enoyl-[acp] + NADH + H+ (R04961, EC 1.3.1.9). Catalysed by enoyl-[acyl-carrier protein] reductase I: Btoyo_3856. Alternatively: Decanoyl-[acp] + NADP+ <=> trans-Dec-2-enoyl-[acp] + NADPH + H+ (R04962, EC 1.3.1.10). Catalysed by enoyl-[acyl-carrier protein] reductase I: Btoyo_3856.
(17) Decanoyl-[acp] + Malonyl-[acyl-carrier protein] <=> 3-Oxododecanoyl-[acp]. Decanoyl-[acp] + Malonyl-[acyl-carrier protein] <=> 3-Oxododecanoyl-[acp] + CO2 + Acyl-carrier protein (R04963, EC 2.3.1.179). Catalysed by 3-oxoacyl-[acyl-carrier-protein] synthase II: Btoyo_3815.
(18) 3-Oxododecanoyl-[acp] <=> (3R)-3-Hydroxydodecanoyl-[acyl-carrier protein]. (3R)-3-Hydroxydodecanoyl-[acyl-carrier protein] + NADP+ <=> 3-Oxododecanoyl-[acp] + NADPH + H+ (R04964, EC 1.1.1.100). Catalysed by 3-oxoacyl-[acyl-carrier protein] reductase: Btoyo_0456, Btoyo_0556, Btoyo_0768, Btoyo_1022, Btoyo_1088, Btoyo_1860, Btoyo_2876, Btoyo_4405.
(19) (3R)-3-Hydroxydodecanoyl-[acyl-carrier protein] <=> trans-Dodec-2-enoyl-[acp]. (3R)-3-Hydroxydodecanoyl-[acyl-carrier protein] <=> trans-Dodec-2-enoyl-[acp] + H2O (R04965, EC 4.2.1.59). Catalysed by 3-hydroxyacyl-[acyl-carrier-protein] dehydratase: Btoyo_0185, Btoyo_2483.
(20) trans-Dodec-2-enoyl-[acp] <=> Dodecanoyl-[acyl-carrier protein]. Dodecanoyl-[acyl-carrier protein] + NAD+ <=> trans-Dodec-2-enoyl-[acp] + NADH + H+ (R04724, EC 1.3.1.9). Catalysed by enoyl-[acyl-carrier protein] reductase I: Btoyo_3856. Alternatively: Dodecanoyl-[acyl-carrier protein] + NADP+ <=> trans-Dodec-2-enoyl-[acp] + NADPH + H+ (R04725, EC 1.3.1.10). Catalysed by enoyl-[acyl-carrier protein] reductase I: Btoyo_3856.
(21) Dodecanoyl-[acyl-carrier protein] + Malonyl-[acyl-carrier protein] <=> 3-Oxotetradecanoyl-[acp]. Dodecanoyl-[acyl-carrier protein] + Malonyl-[acyl-carrier protein] <=> 3-Oxotetradecanoyl-[acp] + CO2 + Acyl-carrier protein (R04726, EC 2.3.1.179). Catalysed by 3-oxoacyl-[acyl-carrier-protein] synthase II: Btoyo_3815.
(22) 3-Oxotetradecanoyl-[acp] <=> (3R)-3-Hydroxytetradecanoyl-[acyl-carrier protein]. (3R)-3-Hydroxytetradecanoyl-[acyl-carrier protein] + NADP+ <=> 3-Oxotetradecanoyl-[acp] + NADPH + H+ (R04566, EC 1.1.1.100). Catalysed by 3-oxoacyl-[acyl-carrier protein] reductase: Btoyo_0456, Btoyo_0556, Btoyo_0768, Btoyo_1022, Btoyo_1088, Btoyo_1860, Btoyo_2876, Btoyo_4405.
(23) (3R)-3-Hydroxytetradecanoyl-[acyl-carrier protein] <=> trans-Tetradec-2-enoyl-[acp]. (3R)-3-Hydroxytetradecanoyl-[acyl-carrier protein] <=> trans-Tetradec-2-enoyl-[acp] + H2O (R04568, EC 4.2.1.59). Catalysed by 3-hydroxyacyl-[acyl-carrier-protein] dehydratase: Btoyo_0185, Btoyo_2483.
(24) trans-Tetradec-2-enoyl-[acp] <=> Tetradecanoyl-[acp]. Tetradecanoyl-[acp] + NAD+ <=> trans-Tetradec-2-enoyl-[acp] + NADH + H+ (R04966, EC 1.3.1.9). Catalysed by enoyl-[acyl-carrier protein] reductase I: Btoyo_3856. Alternatively: Tetradecanoyl-[acp] + NADP+ <=> trans-Tetradec-2-enoyl-[acp] + NADPH + H+ (R04967, EC 1.3.1.10). Catalysed by enoyl-[acyl-carrier protein] reductase I: Btoyo_3856.
(25) Tetradecanoyl-[acp] + Malonyl-[acyl-carrier protein] <=> 3-Oxohexadecanoyl-[acp]. Tetradecanoyl-[acp] + Malonyl-[acyl-carrier protein] <=> 3-Oxohexadecanoyl-[acp] + CO2 + Acyl-carrier protein (R04968, EC 2.3.1.179). Catalysed by 3-oxoacyl-[acyl-carrier-protein] synthase II: Btoyo_3815.
(26) 3-Oxohexadecanoyl-[acp] <=> (3R)-3-Hydroxypalmitoyl-[acyl-carrier protein]. (3R)-3-Hydroxypalmitoyl-[acyl-carrier protein] + NADP+ <=> 3-Oxohexadecanoyl-[acp] + NADPH + H+ (R04543, EC 1.1.1.100). Catalysed by 3-oxoacyl-[acyl-carrier protein] reductase: Btoyo_0456, Btoyo_0556, Btoyo_0768, Btoyo_1022, Btoyo_1088, Btoyo_1860, Btoyo_2876, Btoyo_4405.
(27) (3R)-3-Hydroxypalmitoyl-[acyl-carrier protein] <=> trans-Hexadec-2-enoyl-[acp]. (3R)-3-Hydroxypalmitoyl-[acyl-carrier protein] <=> trans-Hexadec-2-enoyl-[acp] + H2O (R04544, EC 4.2.1.59). Catalysed by 3-hydroxyacyl-[acyl-carrier-protein] dehydratase: Btoyo_0185, Btoyo_2483.
(28) trans-Hexadec-2-enoyl-[acp] <=> Hexadecanoyl-[acp]. Hexadecanoyl-[acp] + NAD+ <=> trans-Hexadec-2-enoyl-[acp] + NADH + H+ (R04969, EC 1.3.1.9). Catalysed by enoyl-[acyl-carrier protein] reductase I: Btoyo_3856. Alternatively: Hexadecanoyl-[acp] + NADP+ <=> trans-Hexadec-2-enoyl-[acp] + NADPH + H+ (R04970, EC 1.3.1.10). Catalysed by enoyl-[acyl-carrier protein] reductase I: Btoyo_3856.

Reaction sequence 2:
(1) Acetyl-CoA + Oxaloacetate <=> Citrate. Citrate + CoA <=> Acetyl-CoA + H2O + Oxaloacetate (R00351, EC 2.3.3.1, 2.3.3.5). Catalysed by citrate synthase: Btoyo_4913; 2-methylcitrate synthase: Btoyo_1831.
(2) Citrate <=> Isocitrate. Citrate <=> cis-Aconitate + H2O (R01325, EC 4.2.1.3). Catalysed by aconitate hydratase A / 2-methylisocitrate dehydratase: Btoyo_0822. Then: Isocitrate <=> cis-Aconitate + H2O (R01900, EC 4.2.1.3). Catalysed by aconitate hydratase A / 2-methylisocitrate dehydratase: Btoyo_0822. Alternatively: Citrate <=> Isocitrate (R01324, EC 4.2.1.3). Catalysed by aconitate hydratase A / 2-methylisocitrate dehydratase: Btoyo_0822.
(3) Isocitrate <=> 2-Oxoglutarate. Isocitrate + NADP+ <=> Oxalosuccinate + NADPH + H+ (R01899, EC 1.1.1.42). Catalysed by isocitrate dehydrogenase: Btoyo_1830. Then: Oxalosuccinate <=> 2-Oxoglutarate + CO2 (R00268, EC 1.1.1.42). Catalysed by isocitrate dehydrogenase: Btoyo_1830. Alternatively: Isocitrate + NADP+ <=> 2-Oxoglutarate + CO2 + NADPH + H+ (R00267, EC 1.1.1.42). Catalysed by isocitrate dehydrogenase: Btoyo_1830.
(4) 2-Oxoglutarate + Enzyme N6-(lipoyl)lysine => [Dihydrolipoyllysine-residue succinyltransferase] S-succinyldihydrolipoyllysine. 2-Oxoglutarate + Thiamin diphosphate <=> 3-Carboxy-1-hydroxypropyl-ThPP + CO2 (R00621, EC 1.2.4.2). Catalysed by 2-oxoglutarate dehydrogenase E1 component: Btoyo_3899. Then: 3-Carboxy-1-hydroxypropyl-ThPP + Enzyme N6-(lipoyl)lysine <=> [Dihydrolipoyllysine-residue succinyltransferase] S-succinyldihydrolipoyllysine + Thiamin diphosphate (R03316, EC 1.2.4.2). Catalysed by 2-oxoglutarate dehydrogenase E1 component: Btoyo_3899. Alternatively: 2-Oxoglutarate + Enzyme N6-(lipoyl)lysine <=> [Dihydrolipoyllysine-residue succinyltransferase] S-succinyldihydrolipoyllysine + CO2 (R01700, EC 1.2.4.2). Catalysed by 2-oxoglutarate dehydrogenase E1 component: Btoyo_3899.
(5) [Dihydrolipoyllysine-residue succinyltransferase] S-succinyldihydrolipoyllysine => Succinyl-CoA + Enzyme N6-(dihydrolipoyl)lysine. Succinyl-CoA + Enzyme N6-(dihydrolipoyl)lysine <=> CoA + [Dihydrolipoyllysine-residue succinyltransferase] S-succinyldihydrolipoyllysine (R02570, EC 2.3.1.61). Catalysed by 2-oxoglutarate dehydrogenase E2 component (dihydrolipoamide succinyltransferase): Btoyo_3898.
(6) Enzyme N6-(dihydrolipoyl)lysine <=> Enzyme N6-(lipoyl)lysine. Enzyme N6-(dihydrolipoyl)lysine + NAD+ <=> Enzyme N6-(lipoyl)lysine + NADH + H+ (R07618, EC 1.8.1.4). Catalysed by dihydrolipoyl dehydrogenase: Btoyo_0061, Btoyo_1214, Btoyo_1405.
- Alternative to steps 4-5: 2-Oxoglutarate <=> Succinyl-CoA. 2 Reduced ferredoxin + Succinyl-CoA + CO2 + 2 H+ <=> 2 Oxidized ferredoxin + 2-Oxoglutarate + CoA (R01197, EC 1.2.7.11, 1.2.7.3). Catalysed by 2-oxoglutarate/2-oxoacid ferredoxin oxidoreductase subunit alpha: Btoyo_1009; 2-oxoglutarate/2-oxoacid ferredoxin oxidoreductase subunit beta: Btoyo_1008.
(7) Succinyl-CoA <=> Succinate. ATP + Succinate + CoA <=> ADP + Orthophosphate + Succinyl-CoA (R00405, EC 6.2.1.5). Catalysed by succinyl-CoA synthetase alpha subunit: Btoyo_1072; succinyl-CoA synthetase beta subunit: Btoyo_1073.
(8) Succinate <=> Fumarate. Quinone + Succinate <=> Hydroquinone + Fumarate (R02164, EC 1.3.5.1). Catalysed by succinate dehydrogenase flavoprotein subunit: Btoyo_1754; succinate dehydrogenase iron-sulfur subunit: Btoyo_1753; succinate dehydrogenase cytochrome b subunit: Btoyo_1755.
(9) Fumarate <=> (S)-Malate. (S)-Malate <=> Fumarate + H2O (R01082, EC 4.2.1.2). Catalysed by fumarate hydratase, class I: Btoyo_3145; fumarate hydratase, class II: Btoyo_4344.
(10) (S)-Malate <=> Oxaloacetate. (S)-Malate + NAD+ <=> Oxaloacetate + NADH + H+ (R00342, EC 1.1.1.37). Catalysed by malate dehydrogenase: Btoyo_1829. Alternatively: (S)-Malate + Quinone <=> Oxaloacetate + Hydroquinone (R00361, EC 1.1.5.4). Catalysed by malate dehydrogenase (quinone): Btoyo_0254.

Reaction sequence 3 (genes listed for only part of it):
(1) GTP <=> Formamidopyrimidine nucleoside triphosphate. GTP + H2O <=> Formamidopyrimidine nucleoside triphosphate (R00428, EC 3.5.4.16). Catalysed by GTP cyclohydrolase IA: Btoyo_4148.
(2) Formamidopyrimidine nucleoside triphosphate <=> 2,5-Diaminopyrimidine nucleoside triphosphate. Formamidopyrimidine nucleoside triphosphate + H2O <=> 2,5-Diaminopyrimidine nucleoside triphosphate + Formate (R05046, EC 3.5.4.16). Catalysed by GTP cyclohydrolase IA: Btoyo_4148.
(3) 2,5-Diaminopyrimidine nucleoside triphosphate <=> 2,5-Diamino-6-(5'-triphosphoryl-3',4'-trihydroxy-2'-oxopentyl)-amino-4-oxopyrimidine (R05048, EC 3.5.4.16). Catalysed by GTP cyclohydrolase IA: Btoyo_4148.
(4) 2,5-Diamino-6-(5'-triphosphoryl-3',4'-trihydroxy-2'-oxopentyl)-amino-4-oxopyrimidine <=> 7,8-Dihydroneopterin 3'-triphosphate. 7,8-Dihydroneopterin 3'-triphosphate + H2O <=> 2,5-Diamino-6-(5'-triphosphoryl-3',4'-trihydroxy-2'-oxopentyl)-amino-4-oxopyrimidine (R04639, EC 3.5.4.16). Catalysed by GTP cyclohydrolase IA: Btoyo_4148.
(5) 7,8-Dihydroneopterin 3'-triphosphate <=> Dihydroneopterin phosphate. 7,8-Dihydroneopterin 3'-triphosphate + H2O <=> Dihydroneopterin phosphate + Diphosphate (R04638, EC 3.6.1.67). Catalysed by dihydroneopterin triphosphate diphosphatase: Btoyo_0012.
(6) Dihydroneopterin phosphate <=> 7,8-Dihydroneopterin. Reaction R04621. No gene is listed for this step.
- Alternative to steps 5-6: 7,8-Dihydroneopterin 3'-triphosphate <=> 7,8-Dihydroneopterin. 7,8-Dihydroneopterin 3'-triphosphate + 3 H2O <=> 7,8-Dihydroneopterin + 3 Orthophosphate (R04620, EC 3.1.3.1). Catalysed by alkaline phosphatase: Btoyo_0284, Btoyo_1586.
(7) 7,8-Dihydroneopterin <=> 6-(Hydroxymethyl)-7,8-dihydropterin. 7,8-Dihydroneopterin <=> Glycolaldehyde + 6-(Hydroxymethyl)-7,8-dihydropterin (R03504, EC 4.1.2.25). Catalysed by 7,8-dihydroneopterin aldolase/epimerase/oxygenase: Btoyo_2772.
(8) 6-(Hydroxymethyl)-7,8-dihydropterin <=> 6-Hydroxymethyl-7,8-dihydropterin diphosphate. ATP + 6-(Hydroxymethyl)-7,8-dihydropterin <=> AMP + 6-Hydroxymethyl-7,8-dihydropterin diphosphate (R03503, EC 2.7.6.3). Catalysed by 2-amino-4-hydroxy-6-hydroxymethyldihydropteridine diphosphokinase: Btoyo_2773.
(9) From the product of step 7: 6-(Hydroxymethyl)-7,8-dihydropterin <=> Dihydropteroate. 6-(Hydroxymethyl)-7,8-dihydropterin + 4-Aminobenzoate <=> Dihydropteroate + H2O (R03066, EC 2.5.1.15). Catalysed by dihydropteroate synthase: Btoyo_2771.
(10) From the product of step 8: 6-Hydroxymethyl-7,8-dihydropterin diphosphate <=> Dihydropteroate. 6-Hydroxymethyl-7,8-dihydropterin diphosphate + 4-Aminobenzoate <=> Diphosphate + Dihydropteroate (R03067, EC 2.5.1.15). Catalysed by dihydropteroate synthase: Btoyo_2771.
(11) Dihydropteroate <=> Dihydrofolate. ATP + Dihydropteroate + L-Glutamate <=> ADP + Orthophosphate + Dihydrofolate (R02237, EC 6.3.2.12, 6.3.2.17). Catalysed by dihydrofolate synthase / folylpolyglutamate synthase: Btoyo_1696.
(12) Dihydrofolate <=> Tetrahydrofolate. Tetrahydrofolate + NAD+ <=> Dihydrofolate + NADH + H+ (R00936, EC 1.5.1.3). Catalysed by dihydrofolate reductase: Btoyo_4822. Alternatively: Tetrahydrofolate + NADP+ <=> Dihydrofolate + NADPH + H+ (R00939, EC 1.5.1.3). Catalysed by dihydrofolate reductase: Btoyo_4822.

Reaction sequence 4:
(1) beta-D-Glucose 6-phosphate <=> D-Glucono-1,5-lactone 6-phosphate. beta-D-Glucose 6-phosphate + NADP+ <=> D-Glucono-1,5-lactone 6-phosphate + NADPH + H+ (R02736, EC 1.1.1.363, 1.1.1.49). Catalysed by glucose-6-phosphate 1-dehydrogenase: Btoyo_0610. Alternatively: beta-D-Glucose 6-phosphate + NAD+ <=> D-Glucono-1,5-lactone 6-phosphate + NADH + H+ (R10907, EC 1.1.1.363). Catalysed by glucose-6-phosphate 1-dehydrogenase: Btoyo_0610.
(2) D-Glucono-1,5-lactone 6-phosphate <=> 6-Phospho-D-gluconate. D-Glucono-1,5-lactone 6-phosphate + H2O <=> 6-Phospho-D-gluconate (R02035, EC 3.1.1.31). Catalysed by 6-phosphogluconolactonase: Btoyo_0603.
(3) 6-Phospho-D-gluconate <=> D-Ribulose 5-phosphate. 6-Phospho-D-gluconate + NADP+ <=> D-Ribulose 5-phosphate + CO2 + NADPH + H+ (R01528, EC 1.1.1.44). Catalysed by 6-phosphogluconate dehydrogenase: Btoyo_0608, Btoyo_4857. Alternatively: 6-Phospho-D-gluconate + NAD+ <=> D-Ribulose 5-phosphate + CO2 + NADH + H+ (R10221, EC 1.1.1.343). Catalysed by 6-phosphogluconate dehydrogenase: Btoyo_0608, Btoyo_4857.
(4) D-Ribulose 5-phosphate <=> D-Xylulose 5-phosphate (R01529, EC 5.1.3.1). Catalysed by ribulose-phosphate 3-epimerase: Btoyo_1097.
(5) From the product of step 3: D-Ribulose 5-phosphate <=> D-Ribose 5-phosphate. D-Ribose 5-phosphate <=> D-Ribulose 5-phosphate (R01056, EC 5.3.1.6). Catalysed by ribose 5-phosphate isomerase A: Btoyo_0078; ribose 5-phosphate isomerase B: Btoyo_2521.
(6) D-Ribose 5-phosphate + D-Xylulose 5-phosphate <=> Sedoheptulose 7-phosphate + D-Glyceraldehyde 3-phosphate. Sedoheptulose 7-phosphate + D-Glyceraldehyde 3-phosphate <=> D-Ribose 5-phosphate + D-Xylulose 5-phosphate (R01641, EC 2.2.1.1). Catalysed by transketolase: Btoyo_0609, Btoyo_0886.
(7) Sedoheptulose 7-phosphate + D-Glyceraldehyde 3-phosphate <=> D-Erythrose 4-phosphate + D-Fructose 6-phosphate (R08575, EC 2.2.1.2). Catalysed by transaldolase: Btoyo_0607, Btoyo_3343.
(8) D-Erythrose 4-phosphate + D-Xylulose 5-phosphate <=> D-Fructose 6-phosphate + D-Glyceraldehyde 3-phosphate. D-Fructose 6-phosphate + D-Glyceraldehyde 3-phosphate <=> D-Erythrose 4-phosphate + D-Xylulose 5-phosphate (R01067, EC 2.2.1.1). Catalysed by transketolase: Btoyo_0609, Btoyo_0886.
(9) D-Fructose 6-phosphate <=> alpha-D-Glucose 6-phosphate. alpha-D-Glucose 6-phosphate <=> D-Fructose 6-phosphate (R13199, EC 5.3.1.9). Catalysed by glucose-6-phosphate isomerase: Btoyo_2144.
(10) alpha-D-Glucose 6-phosphate <=> beta-D-Glucose 6-phosphate (R02739, EC 5.3.1.9). Catalysed by glucose-6-phosphate isomerase: Btoyo_2144.

Reaction sequence 5:
(1) Pyruvate <=> (S)-2-Acetolactate. (S)-2-Acetolactate + CO2 <=> 2 Pyruvate (R00226, EC 2.2.1.6). Catalysed by acetolactate synthase I/II/III large subunit: Btoyo_3551, Btoyo_4039, Btoyo_4407; acetolactate synthase I/III small subunit: Btoyo_4040, Btoyo_4408.
(2) (S)-2-Acetolactate <=> 3-Hydroxy-3-methyl-2-oxobutanoic acid (R05071, EC 1.1.1.86). Catalysed by ketol-acid reductoisomerase: Btoyo_4041, Btoyo_4409.
(3) 3-Hydroxy-3-methyl-2-oxobutanoic acid => (R)-2,3-Dihydroxy-3-methylbutanoate. (R)-2,3-Dihydroxy-3-methylbutanoate + NADP+ <=> 3-Hydroxy-3-methyl-2-oxobutanoic acid + NADPH + H+ (R04440, EC 1.1.1.86). Catalysed by ketol-acid reductoisomerase: Btoyo_4041, Btoyo_4409.
- Alternative to steps 2-3: (S)-2-Acetolactate => (R)-2,3-Dihydroxy-3-methylbutanoate. (R)-2,3-Dihydroxy-3-methylbutanoate + NADP+ <=> (S)-2-Acetolactate + NADPH + H+ (R04439, EC 1.1.1.86). Catalysed by ketol-acid reductoisomerase: Btoyo_4041, Btoyo_4409.
(4) (R)-2,3-Dihydroxy-3-methylbutanoate <=> 3-Methyl-2-oxobutanoic acid. (R)-2,3-Dihydroxy-3-methylbutanoate <=> 3-Methyl-2-oxobutanoic acid + H2O (R04441, EC 4.2.1.9). Catalysed by dihydroxy-acid dehydratase: Btoyo_4410.
(5) 3-Methyl-2-oxobutanoic acid <=> L-Valine. L-Valine + 2-Oxoglutarate <=> 3-Methyl-2-oxobutanoic acid + L-Glutamate (R01214, EC 2.6.1.42). Catalysed by branched-chain amino acid aminotransferase: Btoyo_4038, Btoyo_4406.
(6) New starting compound: 2-Oxobutanoate <=> (S)-2-Aceto-2-hydroxybutanoate. Pyruvate + 2-Oxobutanoate <=> (S)-2-Aceto-2-hydroxybutanoate + CO2 (R08648, EC 2.2.1.6). Catalysed by acetolactate synthase I/II/III large subunit: Btoyo_3551, Btoyo_4039, Btoyo_4407; acetolactate synthase I/III small subunit: Btoyo_4040, Btoyo_4408.
(7) (S)-2-Aceto-2-hydroxybutanoate <=> (R)-3-Hydroxy-3-methyl-2-oxopentanoate (R05069, EC 1.1.1.86). Catalysed by ketol-acid reductoisomerase: Btoyo_4041, Btoyo_4409.
(8) (R)-3-Hydroxy-3-methyl-2-oxopentanoate => (R)-2,3-Dihydroxy-3-methylpentanoate. (R)-2,3-Dihydroxy-3-methylpentanoate + NADP+ <=> (R)-3-Hydroxy-3-methyl-2-oxopentanoate + NADPH + H+ (R05068, EC 1.1.1.86). Catalysed by ketol-acid reductoisomerase: Btoyo_4041, Btoyo_4409.
(9) (R)-2,3-Dihydroxy-3-methylpentanoate <=> (S)-3-Methyl-2-oxopentanoic acid. (R)-2,3-Dihydroxy-3-methylpentanoate <=> (S)-3-Methyl-2-oxopentanoic acid + H2O (R05070, EC 4.2.1.9). Catalysed by dihydroxy-acid dehydratase: Btoyo_4410.
(10) (S)-3-Methyl-2-oxopentanoic acid <=> L-Isoleucine. L-Isoleucine + 2-Oxoglutarate <=> (S)-3-Methyl-2-oxopentanoic acid + L-Glutamate (R02199, EC 2.6.1.42). Catalysed by branched-chain amino acid aminotransferase: Btoyo_4038, Btoyo_4406.

Reaction sequence 6:
(1) 5-Phospho-alpha-D-ribose 1-diphosphate + L-Glutamine <=> 5-Phosphoribosylamine. 5-Phosphoribosylamine + Diphosphate + L-Glutamate <=> L-Glutamine + 5-Phospho-alpha-D-ribose 1-diphosphate + H2O (R01072, EC 2.4.2.14). Catalysed by amidophosphoribosyltransferase: Btoyo_3009.
(2) 5-Phosphoribosylamine <=> 5'-Phosphoribosylglycinamide. ATP + 5-Phosphoribosylamine + Glycine <=> ADP + Orthophosphate + 5'-Phosphoribosylglycinamide (R04144, EC 6.3.4.13). Catalysed by phosphoribosylamine---glycine ligase: Btoyo_3013.
(3) 5'-Phosphoribosylglycinamide <=> 5'-Phosphoribosyl-N-formylglycinamide. 10-Formyltetrahydrofolate + 5'-Phosphoribosylglycinamide <=> Tetrahydrofolate + 5'-Phosphoribosyl-N-formylglycinamide (R04325, EC 2.1.2.2). Catalysed by phosphoribosylglycinamide formyltransferase 1: Btoyo_3011.
(4) 5'-Phosphoribosyl-N-formylglycinamide <=> 2-(Formamido)-N1-(5'-phosphoribosyl)acetamidine. ATP + 5'-Phosphoribosyl-N-formylglycinamide + L-Glutamine + H2O <=> ADP + Orthophosphate + 2-(Formamido)-N1-(5'-phosphoribosyl)acetamidine + L-Glutamate (R04463, EC 6.3.5.3). Catalysed by phosphoribosylformylglycinamidine synthase subunit PurS: Btoyo_3006; phosphoribosylformylglycinamidine synthase subunit PurQ / glutaminase: Btoyo_3007; phosphoribosylformylglycinamidine synthase subunit PurL: Btoyo_3008.
(5) 2-(Formamido)-N1-(5'-phosphoribosyl)acetamidine <=> Aminoimidazole ribotide. ATP + 2-(Formamido)-N1-(5'-phosphoribosyl)acetamidine <=> ADP + Orthophosphate + Aminoimidazole ribotide (R04208, EC 6.3.3.1). Catalysed by phosphoribosylformylglycinamidine cyclo-ligase: Btoyo_3010.
(6) Aminoimidazole ribotide <=> 5-Carboxyamino-1-(5-phospho-D-ribosyl)imidazole. ATP + Aminoimidazole ribotide + HCO3- <=> ADP + Orthophosphate + 5-Carboxyamino-1-(5-phospho-D-ribosyl)imidazole (R07404, EC 6.3.4.18). Catalysed by 5-(carboxyamino)imidazole ribonucleotide synthase: Btoyo_3003.
(7) 5-Carboxyamino-1-(5-phospho-D-ribosyl)imidazole <=> 1-(5-Phospho-D-ribosyl)-5-amino-4-imidazolecarboxylate (R07405, EC 5.4.99.18). Catalysed by 5-(carboxyamino)imidazole ribonucleotide mutase: Btoyo_3002.
(8) 1-(5-Phospho-D-ribosyl)-5-amino-4-imidazolecarboxylate <=> 1-(5'-Phosphoribosyl)-5-amino-4-(N-succinocarboxamide)-imidazole. ATP + 1-(5-Phospho-D-ribosyl)-5-amino-4-imidazolecarboxylate + L-Aspartate <=> ADP + Orthophosphate + 1-(5'-Phosphoribosyl)-5-amino-4-(N-succinocarboxamide)-imidazole (R04591, EC 6.3.2.6). Catalysed by phosphoribosylaminoimidazole-succinocarboxamide synthase: Btoyo_3005.
(9) 1-(5'-Phosphoribosyl)-5-amino-4-(N-succinocarboxamide)-imidazole <=> 1-(5'-Phosphoribosyl)-5-amino-4-imidazolecarboxamide. 1-(5'-Phosphoribosyl)-5-amino-4-(N-succinocarboxamide)-imidazole <=> Fumarate + 1-(5'-Phosphoribosyl)-5-amino-4-imidazolecarboxamide (R04559, EC 4.3.2.2). Catalysed by adenylosuccinate lyase: Btoyo_3004.
(10) 1-(5'-Phosphoribosyl)-5-amino-4-imidazolecarboxamide <=> 1-(5'-Phosphoribosyl)-5-formamido-4-imidazolecarboxamide. 10-Formyltetrahydrofolate + 1-(5'-Phosphoribosyl)-5-amino-4-imidazolecarboxamide <=> Tetrahydrofolate + 1-(5'-Phosphoribosyl)-5-formamido-4-imidazolecarboxamide (R04560, EC 2.1.2.3). Catalysed by phosphoribosylaminoimidazolecarboxamide formyltransferase / IMP cyclohydrolase: Btoyo_3012.
(11) 1-(5'-Phosphoribosyl)-5-formamido-4-imidazolecarboxamide <=> IMP. IMP + H2O <=> 1-(5'-Phosphoribosyl)-5-formamido-4-imidazolecarboxamide (R01127, EC 3.5.4.10). Catalysed by phosphoribosylaminoimidazolecarboxamide formyltransferase / IMP cyclohydrolase: Btoyo_3012.

Reaction sequence 7:
(1) L-Methionine <=> S-Adenosyl-L-methionine. Orthophosphate + Diphosphate + S-Adenosyl-L-methionine <=> ATP + L-Methionine + H2O (R00177, EC 2.5.1.6). Catalysed by S-adenosylmethionine synthetase: Btoyo_2003.
(2) S-Adenosyl-L-methionine <=> S-Adenosylmethioninamine. S-Adenosyl-L-methionine + H+ <=> S-Adenosylmethioninamine + CO2 (R00178, EC 4.1.1.50). Catalysed by S-adenosylmethionine decarboxylase: Btoyo_1818, Btoyo_2418.
(3) S-Adenosylmethioninamine <=> 5'-Methylthioadenosine. S-Adenosylmethioninamine + Putrescine <=> 5'-Methylthioadenosine + Spermidine (R01920, EC 2.5.1.16). Catalysed by spermidine synthase: Btoyo_2417, Btoyo_2567.
(4) 5'-Methylthioadenosine <=> 5-Methylthio-D-ribose. 5'-Methylthioadenosine + H2O <=> Adenine + 5-Methylthio-D-ribose (R01401, EC 3.2.2.9). Catalysed by adenosylhomocysteine nucleosidase: Btoyo_0544, Btoyo_1611, Btoyo_4418.
(5) 5-Methylthio-D-ribose <=> S-Methyl-5-thio-D-ribose 1-phosphate. ATP + 5-Methylthio-D-ribose <=> ADP + S-Methyl-5-thio-D-ribose 1-phosphate (R04143, EC 2.7.1.100). Catalysed by 5-methylthioribose kinase: Btoyo_1278, Btoyo_3060.
- Alternative to steps 4-5: 5'-Methylthioadenosine <=> S-Methyl-5-thio-D-ribose 1-phosphate. 5'-Methylthioadenosine + Orthophosphate <=> Adenine + S-Methyl-5-thio-D-ribose 1-phosphate (R01402, EC 2.4.2.28). Catalysed by purine-nucleoside/S-methyl-5'-thioadenosine phosphorylase / adenosine deaminase: Btoyo_1146.
(6) S-Methyl-5-thio-D-ribose 1-phosphate <=> S-Methyl-5-thio-D-ribulose 1-phosphate (R04420, EC 5.3.1.23). Catalysed by methylthioribose-1-phosphate isomerase: Btoyo_1277, Btoyo_3061.
(7) S-Methyl-5-thio-D-ribulose 1-phosphate <=> 2,3-Diketo-5-methylthiopentyl-1-phosphate. S-Methyl-5-thio-D-ribulose 1-phosphate <=> 2,3-Diketo-5-methylthiopentyl-1-phosphate + H2O (R07392, EC 4.2.1.109). Catalysed by methylthioribulose-1-phosphate dehydratase: Btoyo_1283, Btoyo_3970.
(8) 2,3-Diketo-5-methylthiopentyl-1-phosphate <=> 2-Hydroxy-3-keto-5-methylthiopentenyl-1-phosphate (R07393, EC 5.3.2.5). Catalysed by 2,3-diketo-5-methylthiopentyl-1-phosphate enolase: Btoyo_1281.
(9) 2-Hydroxy-3-keto-5-methylthiopentenyl-1-phosphate <=> 1,2-Dihydroxy-5-(methylthio)pent-1-en-3-one. 2-Hydroxy-3-keto-5-methylthiopentenyl-1-phosphate + H2O <=> 1,2-Dihydroxy-5-(methylthio)pent-1-en-3-one + Orthophosphate (R07394, EC 3.1.3.87). Catalysed by 2-hydroxy-3-keto-5-methylthiopentenyl-1-phosphate phosphatase: Btoyo_1282.
(10) 1,2-Dihydroxy-5-(methylthio)pent-1-en-3-one <=> 4-Methylthio-2-oxobutanoic acid. 1,2-Dihydroxy-5-(methylthio)pent-1-en-3-one + Oxygen <=> 4-Methylthio-2-oxobutanoic acid + Formate (R07364, EC 1.13.11.54). Catalysed by 1,2-dihydroxy-3-keto-5-methylthiopentene dioxygenase: Btoyo_1284.
(11) 4-Methylthio-2-oxobutanoic acid => L-Methionine. L-Glutamine + 4-Methylthio-2-oxobutanoic acid <=> 2-Oxoglutaramate + L-Methionine (R12507, EC 2.6.1.117). Catalysed by L-glutamine---4-(methylsulfanyl)-2-oxobutanoate aminotransferase: Btoyo_1280.

Reaction sequence 8:
(1) alpha-D-Glucose <=> alpha-D-Glucose 6-phosphate. ATP + alpha-D-Glucose <=> ADP + alpha-D-Glucose 6-phosphate (R01786, EC 2.7.1.2). Catalysed by glucokinase: Btoyo_1506.
(2) alpha-D-Glucose 6-phosphate <=> D-Fructose 6-phosphate. Reaction R13199 (Btoyo_2144), as in step 9 of reaction sequence 4.
(3) D-Fructose 6-phosphate <=> D-Fructose 1,6-bisphosphate. ATP + D-Fructose 6-phosphate <=> ADP + D-Fructose 1,6-bisphosphate (R00756, EC 2.7.1.11). Catalysed by 6-phosphofructokinase 1: Btoyo_1836.

This pathway is Metabolic pathways - Bacillus toyonensis.
KEGG pathway bty01100
Class: Pathway map
